One subsystem of 1263072.0 (lanl/friendlyNets), a genome-scale metabolic model of Dialister invisus CAG:218: 14 reactions and 8 genes.
The model file names no subsystems; reactions are grouped by the subsystem or pathway that their identifiers have in BiGG, VMH, KEGG or MetaCyc, so a group may be only a fragment of its pathway.

1. L-aspartate-4-semialdehyde hydro-lyase [adding pyruvate and cyclizing; (2S,4S)-4-hydroxy-2,3,4,5-tetrahydrodipicolinate-forming], EC 4.3.3.7
   Pyruvate + L-Aspartate4-semialdehyde <-> (2S,4S)-4-Hydroxy-2,3,4,5-tetrahydrodipicolinate + H2O + H+  (cytosol)
   Genes: CCZ54798.1

2. 2,3,4,5-tetrahydrodipicolinate:NADP+ 4-oxidoreductase
   H2O + NADP + tetrahydrodipicolinate <-> NADPH + H+ + (2S,4S)-4-Hydroxy-2,3,4,5-tetrahydrodipicolinate  (cytosol)
   Genes: CCZ54801.1

3. 2,3,4,5-tetrahydrodipicolinate:NAD+ 4-oxidoreductase, EC 1.17.1.8
   H2O + NAD + tetrahydrodipicolinate <-> NADH + H+ + (2S,4S)-4-Hydroxy-2,3,4,5-tetrahydrodipicolinate  (cytosol)
   Genes: CCZ54801.1

4. LL-2,6-Diaminoheptanedioate 2-epimerase, EC 5.1.1.7
   LL-2,6-Diaminopimelate <-> meso-2,6-Diaminopimelate  (cytosol)
   Genes: CCZ54796.1

5. UDP-N-acetylmuramoyl-L-alanyl-D-glutamate:(L)-meso-2,6-diaminoheptanedioate gamma-ligase (ADP-forming), EC 6.3.2.13
   UDP-N-acetylmuramoyl-L-alanyl-D-glutamate + ATP + meso-2,6-Diaminopimelate -> UDP-N-acetylmuramoyl-L-alanyl-D-gamma-glutamyl-meso-2-6-diaminopimelate + ADP + Phosphate + H+  (cytosol)
   Genes: CCZ54864.1

6. UDP-N-acetylmuramoyl-L-alanyl-D-glutamyl-meso-2,6-diaminoheptanedioate:D-alanyl-D-alanine ligase(ADP-forming), EC 6.3.2.10, 6.3.2.15
   ATP + Ala-Ala + UDP-N-acetylmuramoyl-L-alanyl-D-gamma-glutamyl-meso-2-6-diaminopimelate -> ADP + Phosphate + H+ + UDP-N-acetylmuramoyl-L-alanyl-D-glutamyl-6-carboxy-L-lysyl-D-alanyl- D-alanine  (cytosol)
   Genes: CCZ54863.1

7. meso-2,6-diaminoheptanedioate:NADP+ oxidoreductase (deaminating), EC 1.4.1.16
   H2O + NADP + meso-2,6-Diaminopimelate <-> L-2-Amino-6-oxopimelate + NADPH + NH3 + H+  (cytosol)
   Genes: CCZ52898.1

8. rxn03012, EC 3.5.99.-
   L-2-Amino-6-oxopimelate -> H2O + H+ + tetrahydrodipicolinate  (cytosol)

9. 2,3,4,5-Tetrahydrodipicolinate:NADP+ oxidoreductase, EC 1.3.1.26
   NADP + tetrahydrodipicolinate <-> NADPH + H+ + Dihydrodipicolinate  (cytosol)
   Genes: CCZ54801.1

10. Succinyl-CoA:2,3,4,5-tetrahydropyridine-2,6-dicarboxylate N-succinyltransferase, EC 2.3.1.117
   H2O + Succinyl-CoA + tetrahydrodipicolinate -> CoA + N-Succinyl-L-2-amino-6-oxopimelate  (cytosol)

11. N-Succinyl-L-2,6-diaminoheptanedioate:2-oxoglutarate amino-transferase, EC 2.6.1.17
   N-Succinyl-L-2-amino-6-oxopimelate + L-Glutamate -> N-Succinyl-L-2,6-diaminopimelate + 2-Oxoglutarate  (cytosol)

12. LL-2,6-diaminoheptanedioate:2-oxoglutarate aminotransferase, EC 2.6.1.83
   2-Oxoglutarate + LL-2,6-Diaminopimelate -> tetrahydrodipicolinate + H2O + L-Glutamate + H+  (cytosol)
   Genes: CCZ54922.1

13. N-Succinyl-LL-2,6-diaminoheptanedioate amidohydrolase, EC 3.5.1.18
   H2O + N-Succinyl-L-2,6-diaminopimelate -> Succinate + LL-2,6-Diaminopimelate  (cytosol)

14. meso-2,6-diaminoheptanedioate carboxy-lyase (L-lysine-forming), EC 4.1.1.20
   H+ + meso-2,6-Diaminopimelate -> L-Lysine + CO2  (cytosol)
   Genes: CCZ55141.1

Subsystem: Lysine biosynthesis